Path2Models BMID000000142043: Peptidoglycan biosynthesis
Organism: Chlamydophila pneumoniae AR39
13 reactions and 16 genes.
The model assigns no subsystems; reactions are grouped by the KEGG pathway of their KEGG reaction, so a group may be only a fragment of its pathway. Arrows are two-way because the pipeline did not curate directions.

1. UDP-N-acetylmuramoyl-L-alanyl-D-glutamyl-meso-2,6-diaminoheptanedioate:D-alanyl-D-alanine ligase(ADP-forming) (MNXR5251_i), EC 6.3.2.10, 6.3.2.15
   H(+) + UDP-N-acetylmuramoyl-L-alanyl-D-glutamyl-6-carboxy-L-lysyl-D-alanyl-D-alanine + ADP + phosphate <=> UDP-N-acetylmuramoyl-L-alanyl-D-gamma-glutamyl-meso-2,6-diaminoheptanedioate(4-) + ATP + D-alanyl-D-alanine  (intracellular)
   Genes: CP0967 or MetaCyc_GI7B_997_MONOMER
   KEGG R04617

2. UDP-N-acetylmuramoyl-L-alanyl-D-glutamyl-L-lysine:alanyl-D-alanine ligase (ADP-forming) (MNXR56012_i), EC 6.3.2.10
   H(+) + ADP + UDP-N-acetyl-alpha-D-muramoyl-L-alanyl-gamma-D-glutamyl-L-lysyl-D-alanyl-D-alanine + phosphate <=> ATP + D-alanyl-D-alanine + UDP-N-acetylmuramoyl-L-alanyl-D-gamma-glutamyl-L-lysine(3-)  (intracellular)
   Genes: CP0967
   KEGG R04573

3. D-alanine:D-alanine ligase (ADP-forming) (MNXR614_i), EC 6.3.2.4
   H(+) + D-alanyl-D-alanine + ADP + phosphate <=> 2 D-alanine zwitterion + ATP  (intracellular)
   Genes: CP0961 or MetaCyc_GI7B_991_MONOMER
   KEGG R01150

4. UDP-N-acetylmuramoyl-L-alanyl-D-glutamate:(L)-meso-2,6-diaminoheptanedioate gamma-ligase (ADP-forming) (MNXR5186_i), EC 6.3.2.13
   H(+) + UDP-N-acetylmuramoyl-L-alanyl-D-gamma-glutamyl-meso-2,6-diaminoheptanedioate(4-) + ADP + phosphate <=> ATP + meso-2,6-diaminopimelic acid dizwitterion + UDP-N-acetylmuramoyl-L-alanyl-D-glutamate(4-)  (intracellular)
   Genes: CP0336 or MetaCyc_GI7B_349_MONOMER
   KEGG R02788

5. UDP-N-acetylmuramoyl-L-alanine:D-glutamate ligase(ADP-forming) (MNXR5205_i), EC 6.3.2.9
   H(+) + ADP + phosphate + UDP-N-acetylmuramoyl-L-alanyl-D-glutamate(4-) <=> UDP-N-acetylmuramoyl-L-alaninate(3-) + ATP + D-glutamate  (intracellular)
   Genes: CP0965 or MetaCyc_GI7B_995_MONOMER
   KEGG R02783

6. UDP-N-acetylmuramate:L-alanine ligase (ADP-forming) (MNXR55986_i), EC 6.3.2.8
   H(+) + UDP-N-acetylmuramoyl-L-alaninate(3-) + ADP + phosphate <=> ATP + L-alanine zwitterion + UDP-N-acetyl-alpha-D-muramate  (intracellular)
   Genes: CP0961 or MetaCyc_GI7B_991_MONOMER
   KEGG R03193

7. UDP-N-acetylmuramate:NADP+ oxidoreductase (MNXR56251_i), EC 1.1.1.158
   H(+) + NADH(2-) + UDP-N-acetyl-3-O-(1-carboxylatovinyl)-alpha-D-glucosamine <=> UDP-N-acetyl-alpha-D-muramate + NAD(+)  (intracellular)
   Genes: CP0867
   KEGG R03191

8. UDP-N-acetylmuramate:NADP+ oxidoreductase (MNXR55988_i), EC 1.1.1.158
   H(+) + UDP-N-acetyl-3-O-(1-carboxylatovinyl)-alpha-D-glucosamine + NADPH <=> NADP(+) + UDP-N-acetyl-alpha-D-muramate  (intracellular)
   Genes: CP0867 or MetaCyc_GI7B_895_MONOMER
   KEGG R03192

9. UDP-N-acetyl-D-glucosamine:N-acetyl-alpha-D-muramyl(oyl-L-Ala-gamma-D-Glu-L-Lys-D-Ala-D-Ala)-diphosphoundecaprenol 4-beta-N-acetylglucosaminlytransferase (MNXR55984_i), EC 2.4.1.227
   H(+) + undecaprenyldiphosphonato-N-acetyl-(N-acetylglucosaminyl)muramoyl-L-alanyl-gamma-D-glutamyl-L-lysyl-D-alanyl-D-alanine + UDP <=> undecaprenyldiphosphonato-N-acetylmuramoyl-L-alanyl-D-gamma-glutamyl-L-lysyl-D-alanyl-D-alanine + UDP-N-acetyl-alpha-D-glucosamine(2-)  (intracellular)
   Genes: CP0962 or MetaCyc_GI7B_992_MONOMER
   KEGG R05662, R06173

10. UDPMurAc(oyl-L-Ala-D-gamma-Glu-L-Lys-D-Ala-D-Ala):undecaprenyl-phosphate phospho-N-acetylmuramoyl-pentapeptide-transferase (MNXR59903_i), EC 2.7.8.13
   undecaprenyldiphosphonato-N-acetylmuramoyl-L-alanyl-D-gamma-glutamyl-L-lysyl-D-alanyl-D-alanine + UMP(2-) <=> UDP-N-acetyl-alpha-D-muramoyl-L-alanyl-gamma-D-glutamyl-L-lysyl-D-alanyl-D-alanine + ditrans,octacis-undecaprenyl phosphate  (intracellular)
   Genes: CP0966
   KEGG R05629

11. UDP-N-acetylmuramoyl-L-alanyl-gamma-D-glutamyl-meso-2,6-diaminopimeloyl-D-alanyl-D-alanine:undecaprenyl-phosphate phospho-N-acetylmuramoyl-pentapeptide-transferase (MNXR36199_i), EC 2.7.8.13
   UDP-N-acetylmuramoyl-L-alanyl-D-glutamyl-6-carboxy-L-lysyl-D-alanyl-D-alanine + ditrans,octacis-undecaprenyl phosphate <=> N-acetylmuramoyl-L-alanyl-D-glutamyl-meso-2,6-diaminopimelyl-D-alanyl-D-alanine-diphosphoundecaprenol + UMP(2-)  (intracellular)
   Genes: CP0966 or MetaCyc_GI7B_996_MONOMER
   KEGG R05630

12. UDP-N-acetyl-D-glucosamine:undecaprenyl-diphospho-N-acetylmuramoyl-L-alanyl-gamma-D-glutamyl-meso-2,6-diaminopimeloyl-D-alanyl-D-alanine 4-beta-N-acetylglucosaminlytransferase (MNXR55985_i), EC 2.4.1.227
   H(+) + N-acetylmuramoyl-L-alanyl-D-glutamyl-meso-2,6-diaminopimelyl-D-alanyl-D-alanine-diphosphoundecaprenyl-N-acetylglucosamine + UDP <=> N-acetylmuramoyl-L-alanyl-D-glutamyl-meso-2,6-diaminopimelyl-D-alanyl-D-alanine-diphosphoundecaprenol + UDP-N-acetyl-alpha-D-glucosamine(2-)  (intracellular)
   Genes: CP0962 or MetaCyc_GI7B_992_MONOMER
   KEGG R05032, R06174

13. Phosphoenolpyruvate:UDP-N-acetyl-D-glucosamine 1-carboxyvinyl-transferase (MNXR55980_i), EC 2.5.1.7
   UDP-N-acetyl-alpha-D-glucosamine(2-) + phosphoenolpyruvate <=> UDP-N-acetyl-3-O-(1-carboxylatovinyl)-alpha-D-glucosamine + phosphate  (intracellular)
   Genes: CP0178 or MetaCyc_GI7B_189_MONOMER
   KEGG R00660

Genes: CP0967, MetaCyc_GI7B_997_MONOMER, CP0336, MetaCyc_GI7B_349_MONOMER, CP0961, MetaCyc_GI7B_991_MONOMER, CP0965, MetaCyc_GI7B_995_MONOMER, CP0178, MetaCyc_GI7B_189_MONOMER, CP0867, MetaCyc_GI7B_895_MONOMER, CP0962, MetaCyc_GI7B_992_MONOMER, CP0966, MetaCyc_GI7B_996_MONOMER